One subsystem of AGORA2 Escherichia coli 97 0259, a genome-scale metabolic model of Escherichia coli 97 0259, version 2.01: 30 reactions and 31 genes.

1. 3-deoxy-D-manno-octulosonic-acid 8-phosphate synthease, reversible, EC 2.5.1.55
   D-Arabinose 5-phosphate + H2O + Phosphoenolpyruvate <=> 3-Deoxy-D-manno-octulosonate 8-phosphate + phosphate  (cytosol)
   Genes: EC990741_RS21980

2. 3-deoxy-manno-octulosonate-8-phosphatase, EC 3.1.3.45
   H2O + 3-Deoxy-D-manno-octulosonate 8-phosphate => 3-Deoxy-D-manno-2-octulosonate + phosphate  (cytosol)
   Genes: EC990741_RS16060

3. 3-deoxy-manno-octulosonate cytidylyltransferase, EC 2.7.7.38
   CTP + 3-Deoxy-D-manno-2-octulosonate => CMP-3-deoxy-D-manno-octulosonate + Diphosphate  (cytosol)
   Genes: (EC990741_RS20675 or WP_000030758.1 or WP_000011623.1 or EC990741_RS00310) or (WP_000922437.1 or EC990741_RS02950)

4. 3-deoxy-D-manno-octulosonic acid transferase, EC 2.4.99.13
   CMP-3-deoxy-D-manno-octulosonate + KDO-lipid IV(A) <=> CMP + H+ + KDO(2)-lipid IV(A)  (cytosol)

5. Endotoxin Synthesis (lauroyl transferase), EC 2.3.1.-
   Dodecanoyl-ACP (n-C12:0ACP) + KDO(2)-lipid IV(A) => acyl carrier protein + KDO(2)-lipid IV(A) with laurate  (cytosol)
   Genes: EC990741_RS15530 or EC990741_RS18480 or EC990741_RS21290

6. Endotoxin Synthesis (myristoyl transferase), EC 2.3.1.-
   KDO(2)-lipid IV(A) with laurate + Myristoyl-ACP (n-C14:0ACP) => acyl carrier protein + KDO(2)-lipid (A)  (cytosol)

7. heptosyltransferase I (LPS core synthesis), EC 2.4.1.-
   ADP-L-glycero-D-manno-heptose + KDO(2)-lipid (A) => ADP + H+ + heptosyl-kdo2-lipidA  (cytosol)
   Genes: EC990741_RS03310

8. heptosyltransferase II (LPS core synthesis), EC 2.4.1.-
   ADP-L-glycero-D-manno-heptose + heptosyl-kdo2-lipidA => ADP + H+ + heptosyl-heptosyl-kdo2-lipidA  (cytosol)
   Genes: EC990741_RS03305

9. LPS heptose kinase I (LPS core synthesis), EC 2.7.1.166
   ATP + heptosyl-heptosyl-kdo2-lipidA => ADP + H+ + phospho-heptosyl-heptosyl-kdo2-lipidA  (cytosol)
   Genes: EC990741_RS03345

10. heptosyltransferase III (LPS core synthesis), EC 2.4.1.-
   ADP-L-glycero-D-manno-heptose + phospho-heptosyl-heptosyl-kdo2-lipidA => ADP + H+ + heptosyl-phospho-heptosyl-heptosyl-kdo2-lipidA  (cytosol)
   Genes: EC990741_RS03355

11. LPS heptose kinase II (LPS core synthesis), EC 2.7.1.167
   ATP + heptosyl-phospho-heptosyl-heptosyl-kdo2-lipidA => ADP + H+ + phospho-heptosyl-phospho-heptosyl-heptosyl-kdo2-lipidA  (cytosol)
   Genes: EC990741_RS03330

12. 3-deoxy-D-manno-octulosonic acid transferase III (LPS core biosynthesis), EC 2.4.99.12
   CMP-3-deoxy-D-manno-octulosonate + phospho-heptosyl-phospho-heptosyl-heptosyl-kdo2-lipidA => CMP + H+ + kdo-phospho-heptosyl-phospho-heptosyl-heptosyl-kdo2-lipidA  (cytosol)

13. rhamnosyltransferase I (LPS core biosynthesis), EC 2.4.1.-
   dTDP-L-rhamnose + kdo-phospho-heptosyl-phospho-heptosyl-heptosyl-kdo2-lipidA => dTDP + H+ + inner core oligosaccharide lipid A (E coli)  (cytosol)

14. glucosyltransferase I (LPS core synthesis), EC 2.4.1.-
   inner core oligosaccharide lipid A (E coli) + UDPglucose => glucosyl-inner core oligosaccharide lipid A + H+ + UDP  (cytosol)
   Genes: EC990741_RS03350

15. galactosyltransferase I (LPS core synthesis), EC 2.4.1.-
   glucosyl-inner core oligosaccharide lipid A + UDPglucose => galactosyl-glucosyl-inner core oligosaccharide lipid A + H+ + UDP  (cytosol)

16. glucosyltransferase II (LPS core synthesis), EC 2.4.1.-
   galactosyl-glucosyl-inner core oligosaccharide lipid A + UDPglucose => glucosyl-galactosyl-glucosyl-inner core oligosaccharide lipid A + H+ + UDP  (cytosol)

17. glucosyltransferase III (LPS core synthesis), EC 2.4.1.-
   glucosyl-galactosyl-glucosyl-inner core oligosaccharide lipid A + UDPglucose => glucosyl-glucosyl-galactosyl-glucosyl-inner core oligosaccharide lipid A + H+ + UDP  (cytosol)
   Genes: EC990741_RS03325

18. heptosyltransferase IV (LPS core synthesis), EC 2.4.1.56
   ADP-L-glycero-D-manno-heptose + glucosyl-glucosyl-galactosyl-glucosyl-inner core oligosaccharide lipid A => ADP + core oligosaccharide lipid A + H+  (cytosol)

19. 3-deoxy-D-manno-octulosonic acid transferase, EC 2.4.99.12
   CMP-3-deoxy-D-manno-octulosonate + 2,3,23-Tetrakis(beta-hydroxymyristoyl)-D-glucosaminyl-1,6-beta-D-glucosamine 1,4-bisphosphate => CMP + H+ + KDO-lipid IV(A)  (cytosol)

20. sedoheptulose 7-phosphate isomerase (reversible), EC 5.3.1.-
   Sedoheptulose 7-phosphate <=> D-Glycero-D-manno-heptose 7-phosphate  (cytosol)

21. D-glycero-D-manno-heptose 7-phosphate kinase, EC 2.7.1.167, 2.7.7.70
   ATP + D-Glycero-D-manno-heptose 7-phosphate => ADP + D-Glycero-D-manno-heptose 1,7-bisphosphate + H+  (cytosol)

22. D-glycero-D-manno-heptose 1,7-bisphosphate phosphatase, EC 3.1.3.82, 3.1.3.83
   D-Glycero-D-manno-heptose 1,7-bisphosphate + H2O => D-Glycero-D-manno-heptose 1-phosphate + phosphate  (cytosol)
   Genes: EC990741_RS03080 or WP_001366377.1

23. D-glycero-D-manno-hepose 1-phosphate adenyltransferase, EC 2.7.1.167, 2.7.7.70
   ATP + D-Glycero-D-manno-heptose 1-phosphate + H+ => ADP-D-glycero-D-manno-heptose + Diphosphate  (cytosol)

24. ADP-D-glycero-D-manno-heptose epimerase, EC 5.1.3.20
   ADP-D-glycero-D-manno-heptose => ADP-L-glycero-D-manno-heptose  (cytosol)
   Genes: EC990741_RS03300 or WP_001309184.1

25. dTDP-4-dehydrorhamnose reductase, reversible, EC 1.1.1.133
   dTDP-4-dehydro-6-deoxy-L-mannose(2-) + H+ + NADPH <=> dTDP-L-rhamnose + NADP+  (cytosol)

26. UDP-3-O-acetylglucosamine deacetylase, EC 3.5.1.108
   H2O + UDP-3-O-(3-hydroxytetradecanoyl)-N-acetylglucosamine => Acetate + UDP-3-O-(3-hydroxytetradecanoyl)-D-glucosamine  (cytosol)
   Genes: EC990741_RS02580 or WP_000595482.1

27. UDP-3-O-(3-hydroxymyristoyl)glucosamine acyltransferase, EC 2.3.1.191
   (R)-3-Hydroxytetradecanoyl-[acyl-carrier protein] + UDP-3-O-(3-hydroxytetradecanoyl)-D-glucosamine => acyl carrier protein + H+ + UDP-2,3-bis(3-hydroxytetradecanoyl)glucosamine  (cytosol)
   Genes: EC990741_RS02970

28. Lipid A disaccaride synthase, EC 2.4.1.182
   2,3-Bis(3-hydroxytetradecanoyl)-beta-D-glucosaminyl 1-phosphate + UDP-2,3-bis(3-hydroxytetradecanoyl)glucosamine => H+ + Lipid A Disaccharide + UDP  (cytosol)
   Genes: WP_000139686.1 or EC990741_RS02985

29. Tetraacyldisaccharide 4kinase, EC 2.7.1.130
   ATP + Lipid A Disaccharide => ADP + H+ + 2,3,23-Tetrakis(beta-hydroxymyristoyl)-D-glucosaminyl-1,6-beta-D-glucosamine 1,4-bisphosphate  (cytosol)
   Genes: WP_000570507.1 or EC990741_RS20660

30. UDP-sugar hydrolase, EC 3.6.1.45
   H2O + UDP-2,3-bis(3-hydroxytetradecanoyl)glucosamine => 2 H+ + 2,3-Bis(3-hydroxytetradecanoyl)-beta-D-glucosaminyl 1-phosphate + UMP  (cytosol)
   Genes: EC990741_RS13345 or WP_000212233.1

Subsystem: Lipopolysaccharide biosynthesis